One subsystem of GCF_022693425.1 (pascalaldo/bigg_models_data), a genome-scale metabolic model of an organism or community that the file does not name: 4 reactions and 3 genes.
The model file names no subsystems; reactions are grouped by the subsystem or pathway that their identifiers have in BiGG, VMH, KEGG or MetaCyc, so a group may be only a fragment of its pathway.

reaction | equation | compartment | EC | gene rule | PMID
Dihydrodipicolinate reductase (NADH) reversible | 2,3-Dihydrodipicolinate + H+ + NADH => NAD+ + 2,3,4,5-Tetrahydrodipicolinate | cytosol | 1.3.1.26 | CLOINNGCF_022693425_07525 | -
L-2,3,4,5-tetrahydrodipicolinate N2-acetyltransferase | Acetyl-CoA + H2O + 2,3,4,5-Tetrahydrodipicolinate <=> CoA + N-Acetyl-L-2-amino-6-oxopimelate | cytosol | 2.3.1.-, 2.3.1.89 | CLOINNGCF_022693425_07520 | -
E N-acetyl-L,L-diaminopimelate aminotransferase | L-Glutamate + N-Acetyl-L-2-amino-6-oxopimelate <=> 2-Oxoglutarate + N6-Acetyl-LL-2,6-diaminoheptanedioate | cytosol | 2.6.1.- | - | -
N-acetyl-L,L-diaminopimelate deacetylase | H2O + N6-Acetyl-LL-2,6-diaminoheptanedioate <=> LL-2,6-Diaminoheptanedioate + Acetate | cytosol | 3.5.1.47 | CLOINNGCF_022693425_07550 | -

Subsystem: Lysine biosynthesis